One subsystem of Model Exported from COBRA Toolbox (ssbio/Treponema_pallidum_Nichols), a genome-scale metabolic model of an organism or community that the file does not name: 42 reactions and 3 genes.
The model file names no subsystems; reactions are grouped by the subsystem or pathway that their identifiers have in BiGG, VMH, KEGG or MetaCyc, so a group may be only a fragment of its pathway.

- H2O [extracellular space] → H2O [cytosol]. H2Ot5, no gene assigned.
- H+ [cytosol] + L-Lactate [cytosol] → H+ [extracellular space] + L-Lactate [extracellular space]. L-lactate reversible transport via proton symport, no gene assigned.
- H+ [extracellular space] + K+ [extracellular space] → H+ [cytosol] + K+ [cytosol]. potassium irreversible transport via proton symporter (EC 2.A.37.-.-), encoded by TPANIC_RS02510.
- H+ [cytosol] + Ca2+ [extracellular space] → H+ [extracellular space] + Ca2+ [cytosol]. calcium transport in/out via proton antiporter (EC 2.A.19.-.-), no gene assigned.
- H+ [extracellular space] + 5-Aminolevulinate [extracellular space] → H+ [cytosol] + 5-Aminolevulinate [cytosol]. GABA-specific permease, no gene assigned.
- H+ [cytosol] + Co2+ [extracellular space] → H+ [extracellular space] + Co2+ [cytosol]. cobalt (Co+2) transport out via proton antiport (periplasm), no gene assigned.
- H2O [cytosol] → H2O [extracellular space]. H2Ot5, no gene assigned.
- H+ [cytosol] + K+ [cytosol] → H+ [extracellular space] + K+ [extracellular space]. potassium irreversible transport via proton symporter (EC 2.A.37.-.-), encoded by TPANIC_RS02510.
- H+ [extracellular space] + Succinate [extracellular space] → H+ [cytosol] + Succinate [cytosol]. Transport of succinate, extracellular (EC 2.A.56.-.-), encoded by TPANIC_RS04715.
- H+ [cytosol] + Succinate [cytosol] → H+ [extracellular space] + Succinate [extracellular space]. Transport of succinate, extracellular (EC 2.A.56.-.-), encoded by TPANIC_RS04715.
- H+ [extracellular space] + Glycine [extracellular space] → H+ [cytosol] + Glycine [cytosol]. glycine transport in/out via proton symport (EC 2.A.3.1.-), encoded by TPANIC_RS02025.
- H+ [cytosol] + Glycine [cytosol] → H+ [extracellular space] + Glycine [extracellular space]. glycine transport in/out via proton symport (EC 2.A.3.1.-), encoded by TPANIC_RS02025.
- Methanol [extracellular space] → Methanol [cytosol]. Methanol diffusion, no gene assigned.
- Methanol [cytosol] → Methanol [extracellular space]. Methanol diffusion, no gene assigned.
- H+ [extracellular space] + Spermidine [cytosol] → H+ [cytosol] + Spermidine [extracellular space]. spermidine transport in via proton antiport, no gene assigned.
- H+ [cytosol] + Spermidine [extracellular space] → H+ [extracellular space] + Spermidine [cytosol]. spermidine transport in via proton antiport, no gene assigned.
- H+ [extracellular space] + L-Glutamate [extracellular space] → H+ [cytosol] + L-Glutamate [cytosol]. GLUt2, no gene assigned.
- H+ [cytosol] + L-Glutamate [cytosol] → H+ [extracellular space] + L-Glutamate [extracellular space]. GLUt2, no gene assigned.
- Niacin [extracellular space] → Niacin [cytosol]. Nicotinate transport (Plasma membrane), no gene assigned.
- Niacin [cytosol] → Niacin [extracellular space]. Nicotinate transport (Plasma membrane), no gene assigned.
- H+ [extracellular space] + L-Cysteine [extracellular space] → H+ [cytosol] + L-Cysteine [cytosol]. L-cysteine reversible transport via proton symport, no gene assigned.
- H+ [cytosol] + L-Cysteine [cytosol] → H+ [extracellular space] + L-Cysteine [extracellular space]. L-cysteine reversible transport via proton symport, no gene assigned.
- H+ [extracellular space] + L-Proline [extracellular space] → H+ [cytosol] + L-Proline [cytosol]. L-proline transport in via proton symport, no gene assigned.
- H+ [cytosol] + L-Proline [cytosol] → H+ [extracellular space] + L-Proline [extracellular space]. L-proline transport in via proton symport, no gene assigned.
- H+ [extracellular space] + BIOT [extracellular space] → H+ [cytosol] + BIOT [cytosol]. Biotin uptake, no gene assigned.
- H+ [cytosol] + BIOT [cytosol] → H+ [extracellular space] + BIOT [extracellular space]. Biotin uptake, no gene assigned.
- H+ [extracellular space] + Putrescine [extracellular space] → H+ [cytosol] + Putrescine [cytosol]. Transport of putrescine, extracellular, no gene assigned.
- H+ [cytosol] + Putrescine [cytosol] → H+ [extracellular space] + Putrescine [extracellular space]. Transport of putrescine, extracellular, no gene assigned.
- H+ [extracellular space] + L-Phenylalanine [extracellular space] → H+ [cytosol] + L-Phenylalanine [cytosol]. PHEt6 (EC 2.A.3.1.-), no gene assigned.
- H+ [cytosol] + L-Phenylalanine [cytosol] → H+ [extracellular space] + L-Phenylalanine [extracellular space]. PHEt6 (EC 2.A.3.1.-), no gene assigned.
- H+ [extracellular space] + L-Histidine [extracellular space] → H+ [cytosol] + L-Histidine [cytosol]. HISt2, no gene assigned.
- H+ [cytosol] + L-Histidine [cytosol] → H+ [extracellular space] + L-Histidine [extracellular space]. HISt2, no gene assigned.
- H+ [extracellular space] + Thiamin [extracellular space] → H+ [cytosol] + Thiamin [cytosol]. Thiamine transporter, no gene assigned.
- H+ [cytosol] + Thiamin [cytosol] → H+ [extracellular space] + Thiamin [extracellular space]. Thiamine transporter, no gene assigned.
- H+ [extracellular space] + L-Lysine [cytosol] → H+ [cytosol] + L-Lysine [extracellular space]. L-lysine transport out via proton antiport reversible, no gene assigned.
- H+ [cytosol] + L-Lysine [extracellular space] → H+ [extracellular space] + L-Lysine [cytosol]. L-lysine transport out via proton antiport reversible, no gene assigned.
- H+ [extracellular space] + S-Adenosyl-L-methionine [extracellular space] → H+ [cytosol] + S-Adenosyl-L-methionine [cytosol]. S-adenosylmethionine permease SAM3, no gene assigned.
- H+ [cytosol] + S-Adenosyl-L-methionine [cytosol] → H+ [extracellular space] + S-Adenosyl-L-methionine [extracellular space]. S-adenosylmethionine permease SAM3, no gene assigned.
- ATP [cytosol] + H2O [cytosol] + Cbl [extracellular space] → H+ [cytosol] + ADP [cytosol] + Phosphate [cytosol] + Cbl [cytosol]. Cob(1)alamin transport via ABC system (periplasm) (EC 3.6.3.33), no gene assigned.
- H+ [cytosol] + ADP [cytosol] + Phosphate [cytosol] + Cbl [cytosol] → ATP [cytosol] + H2O [cytosol] + Cbl [extracellular space]. Cob(1)alamin transport via ABC system (periplasm) (EC 3.6.3.33), no gene assigned.
- H+ [extracellular space] + PAN [extracellular space] → H+ [cytosol] + PAN [cytosol]. Pantothenate reversible transport via proton symport, no gene assigned.
- H+ [cytosol] + PAN [cytosol] → H+ [extracellular space] + PAN [extracellular space]. Pantothenate reversible transport via proton symport, no gene assigned.

Genes: TPANIC_RS04715, TPANIC_RS02025, TPANIC_RS02510

Subsystem: Transport, extracellular